Pathway: Acarbose and validamycin biosynthesis - Brevundimonas sp. SGAir0440
KEGG pathway brev00525
Organism: Brevundimonas sp. SGAir0440 (Prokaryotes > Bacteria > Alphaproteobacteria > Brevundimonas)
Genes are placed on KEGG's reference pathway by orthology. The organism may not use every step.
Class: Metabolism > Biosynthesis of other secondary metabolites

Reactions:
D-Glucose 1-phosphate => dTDP-glucose. dTTP + D-Glucose 1-phosphate <=> Diphosphate + dTDP-glucose (R02328, EC 2.7.7.24). Catalysed by glucose-1-phosphate thymidylyltransferase: rfbA (E7T10_02330).
dTDP-glucose => dTDP-4-oxo-6-deoxy-D-glucose. dTDP-glucose <=> dTDP-4-oxo-6-deoxy-D-glucose + H2O (R06513, EC 4.2.1.46). Catalysed by dTDP-glucose 4,6-dehydratase: rfbB (E7T10_02340).

Compounds on the reference map, across all species:
D-Glucose 1-phosphate; dTDP-glucose; dTDP-4-amino-4,6-dideoxy-D-glucose; Acarbose; dTDP-4-oxo-6-deoxy-D-glucose; Validamycin A; 2-epi-5-epi-Valiolone; 2-epi-5-epi-Valiolone 7-phosphate; 5-epi-Valiolone 7-phosphate; 5-epi-Valiolone; 2-Keto-5-epi-valiolone; Valienone; Valienone 7-phosphate; Salbostatin; Cetoniacytone A; Validoxylamine A; alpha-D-Sedoheptulopyranose 7-phosphate; Acarbose 7IV-phosphate; 5-epi-Valiolol 7-phosphate; 1-epi-Valienol 7-phosphate; 1,7-Diphospho-1-epi-valienol; NDP-1-epi-valienol 7-phosphate; dTDP-acarviose-7-phosphate; 1-epi-Valienol 1-phosphate; NDP-1-epi-valienol; Salbostatin 6'-phosphate; Validamine 7-phosphate; Validone 7-phosphate; Validoxylamine A 7'-phosphate; 2-Amino-5-epi-valiolone; 2-Aminovalienone; Cetoniacytone B; Validamycin B; Valienol 1-phosphate; GDP-valienol; Valienol 7-phosphate

Related pathways:
Pentose phosphate pathway; Amino sugar and nucleotide sugar metabolism
